One subsystem of GCA_003269275.1 (dienerlab/2026_strain_course), a genome-scale metabolic model of an organism or community that the file does not name: 3 reactions and 1 gene.

1. 3-oxoadipate:NAD+ oxidoreductase, EC 1.3.1.32
   H+ + NADH + Maleylacetate -> NAD + 3-Oxoadipate  (cytosol)
   Genes: QLTS01000010_1_41

2. 3-oxoadipate:NADP+ oxidoreductase, EC 1.3.1.32
   H+ + NADPH + Maleylacetate -> NADP + 3-Oxoadipate  (cytosol)
   Genes: QLTS01000010_1_41

3. maleylacetate reductase, EC 1.3.1.32
   H+ + NADH + 5-Methylmaleylacetate -> NAD + 2-Methyl-3-oxoadipate  (cytosol)
   Genes: QLTS01000010_1_41

Subsystem: 2,4,5-trichlorophenoxyacetate degradation